One subsystem of AGORA2 Salmonella enterica subsp enterica serovar Enteritidis str CDC 2010K 1558, a genome-scale metabolic model of Salmonella enterica subsp enterica serovar Enteritidis str CDC 2010K 1558, version 2.01: 4 reactions and 4 genes.

1. Adenine Phosphoribosyltransferase, EC 2.4.2.7, 2.4.2.8
   Adenine + 5-Phospho-alpha-D-ribose 1-diphosphate → AMP + Diphosphate  (cytosol)
   Genes: SEEE1558_RS30345
   Rhea 16612; KEGG R00190; MetaNetX MNXR95482

2. Guanine Phosphoribosyltransferase, EC 2.4.2.22, 2.4.2.7, 2.4.2.8
   Guanine + 5-Phospho-alpha-D-ribose 1-diphosphate → GMP + Diphosphate  (cytosol)
   Genes: SEEE1558_RS32180 or SEEE1558_RS29520
   Rhea 25427; KEGG R01229; MetaNetX MNXR100409

3. Hypoxanthine Phosphoribosyltransferase (Hypoxanthine), EC 2.4.2.8
   Hypoxanthine + 5-Phospho-alpha-D-ribose 1-diphosphate → IMP + Diphosphate  (cytosol)
   Genes: SEEE1558_RS32180
   Rhea 17976; KEGG R01132; MetaNetX MNXR100752

4. uracil phosphoribosyltransferase, EC 2.4.2.9
   5-Phospho-alpha-D-ribose 1-diphosphate + uracil → Diphosphate + UMP  (cytosol)
   Genes: SEEE1558_RS39735 and unknown gene
   KEGG R00966; MetaNetX MNXR105142

Genes: SEEE1558_RS30345, SEEE1558_RS32180, SEEE1558_RS29520, SEEE1558_RS39735

Subsystem: Nucleotide salvage pathway